One subsystem of output_orthofinder_from_CFT073 (PaulineGHG/aucomana), a genome-scale metabolic model of an organism or community that the file does not name: 4 reactions and 7 genes.

1. Glucarate dehydratase
   D-glucarate → H2O + 5-dehydro-4-deoxy-D-glucarate  (cytosol)
   Genes: (EC042_2985) or (EC042_2986)

2. 2-dehydro-3-deoxyglucarate aldolase
   5-dehydro-4-deoxy-D-glucarate ⇌ pyruvate + tartronate semialdehyde  (cytosol)
   Genes: EC042_3416

3. 2-hydroxy-3-oxopropionate reductase
   tartronate semialdehyde + NAD(P)H + H+ → D-glycerate + NAD(P)+  (cytosol)
   Genes: (EC042_3415) or (EC042_0553)

4. Glycerate kinase 2
   D-glycerate + ATP → H+ + 2-phospho-D-glycerate + ADP  (cytosol)
   Genes: (EC042_0557) or (EC042_3414)

Subsystem: D-glucarate degradation I